# Degradation of aromatic compounds - Cutibacterium acnes KCOM 1861 (= ChDC B594)
KEGG pathway cacn01220
Organism: Cutibacterium acnes KCOM 1861 (= ChDC B594) (Prokaryotes > Bacteria > Actinomycetota > Cutibacterium)
Genes are placed on KEGG's reference pathway by orthology. The organism may not use every step.
Class: Pathway map

Microorganisms are known to be capable of degrading diverse chemical substances including man-made chemicals in the environment that are mostly aromatic compounds. This diagram illustrates combination patterns of reaction modules for biodegradation of aromatic compounds, consisting of three main types of ring dihydroxylation modules, followed by meta- or ortho-cleavage modules, together with an optional preprocessing module for converting methyl group to carboxyl group on the aromatic ring.

Reactions
- trans-Cinnamate => cis-3-(3-Carboxyethenyl)-3,5-cyclohexadiene-1,2-diol. trans-Cinnamate + Oxygen + NADH + H+ <=> cis-3-(3-Carboxyethenyl)-3,5-cyclohexadiene-1,2-diol + NAD+ (R06783, EC 1.14.12.19). Catalysed by 3-phenylpropionate/trans-cinnamate dioxygenase ferredoxin component: RN83_08200.
- Phenylpropanoate => cis-3-(Carboxy-ethyl)-3,5-cyclo-hexadiene-1,2-diol. Phenylpropanoate + Oxygen + NADH + H+ <=> cis-3-(Carboxy-ethyl)-3,5-cyclo-hexadiene-1,2-diol + NAD+ (R06782, EC 1.14.12.19). Catalysed by 3-phenylpropionate/trans-cinnamate dioxygenase ferredoxin component: RN83_08200.
